Pyrimidine catabolism in an organism or community that the file does not name
Subsystem of Aliivibrio_sp_A11_bc57_testmultiplegenomes (TheMEMOLab/SalmonMicrobialGenomeAtlas_SMGA), a genome-scale metabolic model of an organism or community that the file does not name. It holds 13 reactions and 11 genes.

- 2-Deoxy-5-hydroxymethylcytidine-5-diphosphate + ATP ⇌ 2-Deoxy-5-hydroxymethylcytidine-5-triphosphate + ADP in the cytosol. ATP:2-deoxy-5-hydroxymethylcytidine-5-diphosphate phosphotransferase, encoded by Aliivibrio_sp._A11_bc57__testmultiplegenomes.RAST.CDS.1633.
- cytosine + H2O + H+ → Ammonium + uracil in the cytosol. Cytosine Deaminase (EC 3.5.4.1), encoded by Aliivibrio_sp._A11_bc57__testmultiplegenomes.RAST.CDS.1720.
- phosphate + Uridine ⇌ alpha-D-Ribose 1-phosphate + uracil in the cytosol. Pyrimidine-Nucleoside Phosphorylase (Uracil) (EC 2.4.2.2, 2.4.2.3), encoded by Aliivibrio_sp._A11_bc57__testmultiplegenomes.RAST.CDS.556.
- dCMP + H2O + H+ → dUMP + Ammonium in the cytosol. dCMP deaminase irreversible, encoded by Aliivibrio_sp._A11_bc57__testmultiplegenomes.RAST.CDS.4084.
- dUMP + H2O → Deoxyuridine + phosphate in the cytosol. 5-Nucleotidase (dUMP) (EC 3.1.3.5, 3.1.3.89), encoded by Aliivibrio_sp._A11_bc57__testmultiplegenomes.RAST.CDS.2741 or Aliivibrio_sp._A11_bc57__testmultiplegenomes.RAST.CDS.2741 or (Aliivibrio_sp._A11_bc57__testmultiplegenomes.RAST.CDS.1463 or Aliivibrio_sp._A11_bc57__testmultiplegenomes.RAST.CDS.568 or Aliivibrio_sp._A11_bc57__testmultiplegenomes.RAST.CDS.3465) or (Aliivibrio_sp._A11_bc57__testmultiplegenomes.RAST.CDS.2203 or Aliivibrio_sp._A11_bc57__testmultiplegenomes.RAST.CDS.2741).
- 5-Methylcytosine + H2O + H+ → Ammonium + Thymine in the cytosol. 5-Methylcytosine aminohydrolase, encoded by Aliivibrio_sp._A11_bc57__testmultiplegenomes.RAST.CDS.1720.
- phosphate + Thymidine ⇌ 2-Deoxy-D-ribose 1-phosphate + Thymine in the cytosol. Thymidine Phosphorylase (EC 2.4.2.2, 2.4.2.4), encoded by Aliivibrio_sp._A11_bc57__testmultiplegenomes.RAST.CDS.1747.
- H2O + UMP → phosphate + Uridine in the cytosol. 5-Nucleotidase (UMP) (EC 3.1.3.5), encoded by (Aliivibrio_sp._A11_bc57__testmultiplegenomes.RAST.CDS.2741 or Aliivibrio_sp._A11_bc57__testmultiplegenomes.RAST.CDS.2203) or (Aliivibrio_sp._A11_bc57__testmultiplegenomes.RAST.CDS.1463 or Aliivibrio_sp._A11_bc57__testmultiplegenomes.RAST.CDS.568 or Aliivibrio_sp._A11_bc57__testmultiplegenomes.RAST.CDS.3465) or Aliivibrio_sp._A11_bc57__testmultiplegenomes.RAST.CDS.2741.
- dCMP + H2O → Deoxycytidine + phosphate in the cytosol. 5-Nucleotidase (dCMP) (EC 3.1.3.5, 3.1.3.89), encoded by Aliivibrio_sp._A11_bc57__testmultiplegenomes.RAST.CDS.2741 or (Aliivibrio_sp._A11_bc57__testmultiplegenomes.RAST.CDS.3465 or Aliivibrio_sp._A11_bc57__testmultiplegenomes.RAST.CDS.568 or Aliivibrio_sp._A11_bc57__testmultiplegenomes.RAST.CDS.1463) or (Aliivibrio_sp._A11_bc57__testmultiplegenomes.RAST.CDS.2741 or Aliivibrio_sp._A11_bc57__testmultiplegenomes.RAST.CDS.2203).
- Deoxycytidine + H2O + H+ → Deoxyuridine + Ammonium in the cytosol. Deoxycytidine Deaminase (EC 3.5.4.5), encoded by Aliivibrio_sp._A11_bc57__testmultiplegenomes.RAST.CDS.596.
- CMP + H2O → Cytidine + phosphate in the cytosol. 5-Nucleotidase (CMP) (EC 3.1.3.5, 3.1.3.91), encoded by (Aliivibrio_sp._A11_bc57__testmultiplegenomes.RAST.CDS.2203 or Aliivibrio_sp._A11_bc57__testmultiplegenomes.RAST.CDS.2741) or (Aliivibrio_sp._A11_bc57__testmultiplegenomes.RAST.CDS.1463 or Aliivibrio_sp._A11_bc57__testmultiplegenomes.RAST.CDS.568 or Aliivibrio_sp._A11_bc57__testmultiplegenomes.RAST.CDS.3465) or Aliivibrio_sp._A11_bc57__testmultiplegenomes.RAST.CDS.2741.
- Cytidine + H2O + H+ → Ammonium + Uridine in the cytosol. Cytidine Deaminase (EC 3.5.4.5), encoded by Aliivibrio_sp._A11_bc57__testmultiplegenomes.RAST.CDS.596.
- dTMP + H2O → phosphate + Thymidine in the cytosol. 5-Nucleotidase (dTMP) (EC 3.1.3.35, 3.1.3.5, 3.1.3.89), encoded by (Aliivibrio_sp._A11_bc57__testmultiplegenomes.RAST.CDS.2203 or Aliivibrio_sp._A11_bc57__testmultiplegenomes.RAST.CDS.2741) or (Aliivibrio_sp._A11_bc57__testmultiplegenomes.RAST.CDS.1463 or Aliivibrio_sp._A11_bc57__testmultiplegenomes.RAST.CDS.568 or Aliivibrio_sp._A11_bc57__testmultiplegenomes.RAST.CDS.3465) or Aliivibrio_sp._A11_bc57__testmultiplegenomes.RAST.CDS.2741.